A KEGG organism pathway
Organism: Synechocystis sp. PCC 6803 PCC-N (Prokaryotes > Bacteria > Cyanobacteriota > Synechocystis)
The steps and any description are KEGG's general ones. This genome's genes are matched to them by orthology.

[Reactions]
* L-Formylkynurenine => L-Kynurenine. L-Formylkynurenine + H2O <=> Formate + L-Kynurenine (R01959, EC 3.5.1.9). Catalysed by arylformamidase: slr2121 (SYNPCCN_1481).
* 3-Hydroxyanthranilate => Cinnavalininate. 2 3-Hydroxyanthranilate + 4 Oxygen <=> Cinnavalininate + 2 Superoxide + 2 Hydrogen peroxide + 2 H+ (R02670, EC 1.11.1.21). Catalysed by catalase-peroxidase: katG (SYNPCCN_1398).
* Indole-3-acetaldehyde => Indole-3-acetate. Indole-3-acetaldehyde + NAD+ + H2O <=> Indole-3-acetate + NADH + H+ (R02678, EC 1.2.1.3). Catalysed by aldehyde dehydrogenase (NAD+): slr0091 (SYNPCCN_2600).
* (Indol-3-yl)acetamide => Indole-3-acetate. (Indol-3-yl)acetamide + H2O <=> Indole-3-acetate + Ammonia (R03096, EC 3.5.1.4). Catalysed by amidase: nylA (SYNPCCN_2560).
* 3-Indoleacetonitrile => Indole-3-acetate. 3-Indoleacetonitrile + 2 H2O <=> Indole-3-acetate + Ammonia (R03093, EC 3.5.5.1). Catalysed by nitrilase: merR (SYNPCCN_2752).
* Formylanthranilate => Anthranilate. Formylanthranilate + H2O <=> Formate + Anthranilate (R00988, EC 3.5.1.9). Catalysed by arylformamidase: slr2121.
* 2-Oxoadipate => Glutaryl-CoA. 2-Oxoadipate + CoA + NAD+ <=> Glutaryl-CoA + CO2 + NADH + H+ (R01933, EC 1.2.1.-). Catalysed by dihydrolipoyl dehydrogenase: phdD (SYNPCCN_0179).
* Acetoacetyl-CoA => Acetyl-CoA. 2 Acetyl-CoA <=> CoA + Acetoacetyl-CoA (R00238, EC 2.3.1.9). Catalysed by acetyl-CoA C-acetyltransferase: thl (SYNPCCN_1305).
* 5-Hydroxy-N-formylkynurenine => 5-Hydroxykynurenine. 5-Hydroxy-N-formylkynurenine + H2O <=> 5-Hydroxykynurenine + Formate (R04911, EC 3.5.1.9). Catalysed by arylformamidase: slr2121.
* 5-Hydroxyindoleacetaldehyde => 5-Hydroxyindoleacetate. 5-Hydroxyindoleacetaldehyde + NAD+ + H2O <=> 5-Hydroxyindoleacetate + H+ + NADH (R04903, EC 1.2.1.3). Catalysed by aldehyde dehydrogenase (NAD+): slr0091.

Name of this pathway: Tryptophan metabolism - Synechocystis sp. PCC 6803 PCC-N
KEGG pathway sys00380
Class: Metabolism > Amino acid metabolism
